One subsystem of Path2Models BMID000000142744, a genome-scale metabolic model of Mesotoga prima MesG1.Ag.4.2: 2 reactions and 1 gene.
The model assigns no subsystems; reactions are grouped by the KEGG pathway of their KEGG reaction, so a group may be only a fragment of its pathway. Arrows are two-way because the pipeline did not curate directions.

- H2O + 4-amino-6-chloro-1,3,5-triazin-2-ol ⇌ 2 H(+) + ammelide + Cl(-) in the intracellular. 4-(ethylamino)-2-hydroxy-6-(isopropylamino)-1,3,5-triazine ethylaminohydrolase (EC 3.5.99.3), encoded by THEBA_RS13350 [Theba_2671].
- H(+) + 4-ethylamino-6-isopropylamino-1,3,5-triazin-2-ol + H2O ⇌ N-isopropylammelide + ethylamine in the intracellular. 4-(Ethylamino)-2-hydroxy-6-(isopropylamino)-1,3,5-triazine ethylaminohydrolase (EC 3.5.99.3), encoded by THEBA_RS13350 [Theba_2671].

Subsystem: Atrazine degradation